One subsystem of bin_001 (David-Lee86/min-com-choc), a genome-scale metabolic model of an organism or community that the file does not name: 5 reactions and 1 gene.

1. D-glycero-D-manno-heptose 7-phosphate aldose-ketose-isomerase
   D-sedoheptulose 7-phosphate -> D-glycero-D-manno-heptose 7-phosphate  (cytosol)

2. ATP:D-glycero-beta-D-manno-heptose 7-phosphate 1-phosphotransferase
   D-glycero-D-manno-heptose 7-phosphate + ATP -> H+ + D-glycero-β-D-manno-heptose 1,7-bisphosphate + ADP  (cytosol)

3. D-glycero-D-manno-heptose 1,7-bisphosphate phosphatase
   D-glycero-β-D-manno-heptose 1,7-bisphosphate + H2O -> D-glycero-β-D-manno-heptose 1-phosphate + phosphate  (cytosol)

4. D-glycero-D-manno-hepose 1-phosphate adenyltransferase
   H+ + D-glycero-β-D-manno-heptose 1-phosphate + ATP -> ADP-D-glycero-β-D-manno-heptose + diphosphate  (cytosol)

5. ADP-D-glycero-D-manno-heptose 6-epimerase
   ADP-D-glycero-β-D-manno-heptose -> ADP-L-glycero-β-D-manno-heptose  (cytosol)
   Genes: bin_001_contig19_77660_78640_+

Subsystem: ADP-L-glycero-beta-D-manno-heptose biosynthesis